Biosynthesis of secondary metabolites - Lacipirellula limnantheis (part 2 of 2)
KEGG pathway llh01110
Organism: Lacipirellula limnantheis (Prokaryotes > Bacteria > Planctomycetota > Lacipirellula)
Genes are placed on KEGG's reference pathway by orthology. The organism may not use every step.

Further reactions:
Malonyl-CoA <=> Dodecanoyl-[acyl-carrier protein]. Malonyl-CoA + Acetyl-CoA <=> Dodecanoyl-[acyl-carrier protein] (R11671). Catalysed by 3-oxoacyl-[acyl-carrier protein] reductase: I41_10120, fabG_2 (I41_11230), fabG_6 (I41_36580), fabG_7 (I41_45890), I41_46800; enoyl-[acyl-carrier protein] reductase I: fabI_1 (I41_18750), fabI_2 (I41_31340); [acyl-carrier-protein] S-malonyltransferase: fabD.
L-Aspartate <=> Oxaloacetate. L-Aspartate + 2-Oxoglutarate <=> Oxaloacetate + L-Glutamate (R00355, EC 2.6.1.1). Catalysed by aspartate aminotransferase: aspC_2.
Pyruvate <=> Phosphoenolpyruvate. ATP + Pyruvate <=> ADP + Phosphoenolpyruvate (R00200, EC 2.7.1.40). Catalysed by pyruvate kinase: pykF (I41_26890), pyk (I41_35740).
Pyruvate <=> Acetyl-CoA. Pyruvate + CoA + NAD+ <=> Acetyl-CoA + CO2 + NADH + H+ (R00209, EC 1.2.1.104). Catalysed by pyruvate dehydrogenase E1 component: aceE (I41_53960); dihydrolipoyl dehydrogenase: lpdA; pyruvate dehydrogenase E2 component (dihydrolipoyllysine-residue acetyltransferase): pdhC (I41_53970).
Pyruvate <=> Acetyl-CoA. 2 Reduced ferredoxin + Acetyl-CoA + CO2 + 2 H+ <=> 2 Oxidized ferredoxin + Pyruvate + CoA (R01196, EC 1.2.7.1, 1.2.7.11). Catalysed by 2-oxoglutarate/2-oxoacid ferredoxin oxidoreductase subunit alpha: korA (I41_00680); 2-oxoglutarate/2-oxoacid ferredoxin oxidoreductase subunit beta: korB (I41_00670); pyruvate-ferredoxin/flavodoxin oxidoreductase: nifJ (I41_39090).
Oxaloacetate <=> Phosphoenolpyruvate. GTP + Oxaloacetate <=> GDP + Phosphoenolpyruvate + CO2 (R00431, EC 4.1.1.32). Catalysed by phosphoenolpyruvate carboxykinase (GTP): pckG (I41_06290).
Oxaloacetate <=> Phosphoenolpyruvate. ITP + Oxaloacetate <=> IDP + Phosphoenolpyruvate + CO2 (R00726, EC 4.1.1.32). Catalysed by phosphoenolpyruvate carboxykinase (GTP): pckG.
4-Coumarate <=> 4-Hydroxystyrene. 4-Coumarate <=> 4-Hydroxystyrene + CO2 (R02952, EC 4.1.1.102). Catalysed by flavin prenyltransferase: I41_41730.
Dopamine <=> 3,4-Dihydroxyphenylacetaldehyde. Dopamine + H2O + Oxygen <=> 3,4-Dihydroxyphenylacetaldehyde + Ammonia + Hydrogen peroxide (R04300, EC 1.4.3.21). Catalysed by primary-amine oxidase: maoII (I41_47630).
L-Tyrosine <=> 3-(4-Hydroxyphenyl)pyruvate. L-Tyrosine + 2-Oxoglutarate <=> 3-(4-Hydroxyphenyl)pyruvate + L-Glutamate (R00734, EC 2.6.1.1, 2.6.1.9). Catalysed by aspartate aminotransferase: aspC_2; histidinol-phosphate aminotransferase: hisC.
Dimethylallyl diphosphate <=> tRNA containing 6-isopentenyladenosine. Dimethylallyl diphosphate + tRNA adenine <=> Diphosphate + tRNA containing 6-isopentenyladenosine (R01122, EC 2.5.1.75). Catalysed by tRNA dimethylallyltransferase: miaA (I41_12350).
Dimethylallyl diphosphate <=> 1-Hydroxy-2-methyl-2-butenyl 4-diphosphate. Dimethylallyl diphosphate + 2 Oxidized ferredoxin + H2O <=> 1-Hydroxy-2-methyl-2-butenyl 4-diphosphate + 2 Reduced ferredoxin + 2 H+ (R08210, EC 1.17.7.4). Catalysed by 4-hydroxy-3-methylbut-2-en-1-yl diphosphate reductase: ispH.
Chorismate <=> 3-[(1-Carboxyvinyl)oxy]benzoate. Chorismate <=> 3-[(1-Carboxyvinyl)oxy]benzoate + H2O (R10666, EC 4.2.1.151). Catalysed by chorismate dehydratase: mqnA (I41_31050).
3-[(1-Carboxyvinyl)oxy]benzoate <=> 6-Amino-6-deoxyfutalosine. S-Adenosyl-L-methionine + 3-[(1-Carboxyvinyl)oxy]benzoate + H2O <=> 6-Amino-6-deoxyfutalosine + L-Methionine + HCO3- (R10667, EC 2.5.1.120). Catalysed by aminodeoxyfutalosine synthase: mqnE_2 (I41_41710).
Dehypoxanthine futalosine <=> Cyclic dehypoxanthine futalosine. Dehypoxanthine futalosine + S-Adenosyl-L-methionine <=> Cyclic dehypoxanthine futalosine + 5'-Deoxyadenosine + L-Methionine (R08588, EC 1.21.98.1). Catalysed by cyclic dehypoxanthinyl futalosine synthase: mqnE_1 (I41_31040).
Cyclic dehypoxanthine futalosine <=> 1,4-Dihydroxy-6-naphthoate. Cyclic dehypoxanthine futalosine <=> 1,4-Dihydroxy-6-naphthoate + Glycerone (R08589, EC 4.1.99.29). Catalysed by 5,8-dihydroxy-2-naphthoate synthase: mqnD (I41_14500).
Menaquinone <=> Menaquinol. Menaquinone + H+ + NADH <=> Menaquinol + NAD+ (R02964, EC 1.6.5.2). Catalysed by NAD(P)H dehydrogenase (quinone): pnpB (I41_03270).
6-Amino-6-deoxyfutalosine <=> Futalosine. 6-Amino-6-deoxyfutalosine + H2O <=> Futalosine + Ammonia (R10695, EC 3.5.4.40). Catalysed by aminodeoxyfutalosine deaminase: I41_31010.
Phylloquinol <=> Phylloquinone. Phylloquinone + NADH + H+ <=> Phylloquinol + NAD+ (R03816, EC 1.6.5.2). Catalysed by NAD(P)H dehydrogenase (quinone): pnpB.
2-Oxoglutarate <=> Succinyl-CoA. 2 Reduced ferredoxin + Succinyl-CoA + CO2 + 2 H+ <=> 2 Oxidized ferredoxin + 2-Oxoglutarate + CoA (R01197, EC 1.2.7.11, 1.2.7.3). Catalysed by 2-oxoglutarate/2-oxoacid ferredoxin oxidoreductase subunit alpha: korA; 2-oxoglutarate/2-oxoacid ferredoxin oxidoreductase subunit beta: korB.
2-Oxoglutarate <=> Succinyl-CoA. 2-Oxoglutarate + CoA + NAD+ <=> Succinyl-CoA + CO2 + NADH + H+ (R08549, EC 1.2.1.105). Catalysed by 2-oxoglutarate dehydrogenase E1 component: sucA (I41_41380); dihydrolipoyl dehydrogenase: lpdA; 2-oxoglutarate dehydrogenase E2 component (dihydrolipoamide succinyltransferase): sucB (I41_41390).
L-Glutamate <=> 2-Oxoglutarate. 2 L-Glutamate + NADP+ <=> L-Glutamine + 2-Oxoglutarate + NADPH + H+ (R00114, EC 1.4.1.13). Catalysed by glutamate synthase (NADPH) large chain: gltB_1 (I41_02160); glutamate synthase (NADPH) small chain: gltB_2 (I41_02180).
L-Glutamate <=> L-Glutamyl 5-phosphate. ATP + L-Glutamate <=> ADP + L-Glutamyl 5-phosphate (R00239, EC 2.7.2.11). Catalysed by glutamate 5-kinase: proB (I41_45210).
L-Glutamate <=> N-Acetyl-L-glutamate. Acetyl-CoA + L-Glutamate <=> CoA + N-Acetyl-L-glutamate (R00259, EC 2.3.1.1). Catalysed by glutamate N-acetyltransferase / amino-acid N-acetyltransferase: argJ (I41_18950).
N-Acetyl-L-glutamate <=> N-Acetyl-L-glutamate 5-phosphate. ATP + N-Acetyl-L-glutamate <=> ADP + N-Acetyl-L-glutamate 5-phosphate (R02649, EC 2.7.2.8). Catalysed by acetylglutamate kinase: argB (I41_13400).
Uroporphyrinogen I <=> Coproporphyrinogen I. Uroporphyrinogen I <=> Coproporphyrinogen I + 4 CO2 (R04972, EC 4.1.1.37). Catalysed by uroporphyrinogen decarboxylase: hemE.
Coproporphyrinogen III <=> Coproporphyrin III. Coproporphyrinogen III + 3 Oxygen <=> Coproporphyrin III + 3 Hydrogen peroxide (R04178, EC 1.3.3.15). Catalysed by protoporphyrinogen/coproporphyrinogen III oxidase: hemY_1.
Protoporphyrin <=> Magnesium protoporphyrin. ATP + Protoporphyrin + Magnesium cation + H2O <=> ADP + Orthophosphate + Magnesium protoporphyrin + 2 H+ (R03877, EC 6.6.1.1). Catalysed by magnesium chelatase subunit I: I41_50460.
Heme <=> Heme O. Heme + H2O + trans,trans-Farnesyl diphosphate <=> Heme O + Diphosphate (R07411, EC 2.5.1.141). Catalysed by heme o synthase: ctaB1 (I41_42260).
Heme O <=> Heme A. Heme O + H2O + 2 Acceptor <=> Heme A + 2 Reduced acceptor (R07412, EC 1.17.99.9). Catalysed by heme a synthase: ctaA (I41_42270).
3-Phospho-D-glycerate <=> 3-Phospho-D-glyceroyl phosphate. ATP + 3-Phospho-D-glycerate <=> ADP + 3-Phospho-D-glyceroyl phosphate (R01512, EC 2.7.2.3). Catalysed by phosphoglycerate kinase: pgk_tpi (I41_14220).
3-Phospho-D-glycerate <=> 3-Phosphonooxypyruvate. 3-Phospho-D-glycerate + NAD+ <=> 3-Phosphonooxypyruvate + NADH + H+ (R01513, EC 1.1.1.95). Catalysed by D-3-phosphoglycerate dehydrogenase / 2-oxoglutarate reductase: hprA_1 (I41_11020), serA (I41_41690).
O-Phospho-L-serine <=> 3-Phosphonooxypyruvate. O-Phospho-L-serine + 2-Oxoglutarate <=> 3-Phosphonooxypyruvate + L-Glutamate (R04173, EC 2.6.1.52). Catalysed by phosphoserine aminotransferase: serC (I41_41700).
L-Cystathionine <=> L-Cysteine. L-Cystathionine + H2O <=> L-Cysteine + Ammonia + 2-Oxobutanoate (R01001, EC 4.4.1.1). Catalysed by cystathionine gamma-lyase: metC (I41_20480).
L-Homocysteine <=> L-Methionine. 5-Methyltetrahydrofolate + L-Homocysteine <=> Tetrahydrofolate + L-Methionine (R00946, EC 2.1.1.13). Catalysed by 5-methyltetrahydrofolate--homocysteine methyltransferase: metH (I41_43700).
2-(2'-Methylthio)ethylmalic acid <=> 3-(2'-Methylthio)ethylmalic acid (R08620, EC 4.2.1.170). Catalysed by 3-isopropylmalate/(R)-2-methylmalate dehydratase large subunit: leuC.
2-Oxo-5-methylthiopentanoic acid <=> Homomethionine. 2-Oxo-5-methylthiopentanoic acid + L-Amino acid <=> Homomethionine + 2-Oxo acid (R08622, EC 2.6.1.-). Catalysed by branched-chain amino acid aminotransferase: ilvE_1, ilvE_2, ilvE_3.
D-Glycerate <=> 2-Phospho-D-glycerate. D-Glycerate + ATP <=> 2-Phospho-D-glycerate + ADP (R08572, EC 2.7.1.165). Catalysed by glycerate 2-kinase: ttuD (I41_16650).
2-Phospho-D-glycerate <=> Phosphoenolpyruvate. 2-Phospho-D-glycerate <=> Phosphoenolpyruvate + H2O (R00658, EC 4.2.1.11). Catalysed by enolase 1/2/3: eno (I41_42790).
2-Phospho-D-glycerate <=> 3-Phospho-D-glycerate (R01518, EC 5.4.2.12). Catalysed by 2,3-bisphosphoglycerate-independent phosphoglycerate mutase: I41_12620, I41_50750.
Ammonia <=> L-Glutamine. L-Glutamine + H2O <=> L-Glutamate + Ammonia (R00256, EC 3.5.1.2, 6.3.5.5). Catalysed by glutaminase: glsA1 (I41_23740); carbamoyl-phosphate synthase large subunit: carB; carbamoyl-phosphate synthase small subunit: carA; phosphoribosylformylglycinamidine synthase subunit PurQ / glutaminase: purQ (I41_09640).
L-Proline <=> (S)-1-Pyrroline-5-carboxylate. L-Proline + NAD+ <=> (S)-1-Pyrroline-5-carboxylate + NADH + H+ (R01248, EC 1.5.1.2). Catalysed by pyrroline-5-carboxylate reductase: proC (I41_42640).
L-Proline <=> (S)-1-Pyrroline-5-carboxylate. L-Proline + NADP+ <=> (S)-1-Pyrroline-5-carboxylate + NADPH + H+ (R01251, EC 1.5.1.2). Catalysed by pyrroline-5-carboxylate reductase: proC.
L-Proline <=> (S)-1-Pyrroline-5-carboxylate. L-Proline + Quinone <=> (S)-1-Pyrroline-5-carboxylate + Hydroquinone (R01253, EC 1.5.5.2). Catalysed by RHH-type transcriptional regulator, proline utilization regulon repressor / proline dehydrogenase / delta 1-pyrroline-5-carboxylate dehydrogenase: rocA (I41_00650).
ATP + Glycerol <=> ADP + sn-Glycerol 3-phosphate (R00847, EC 2.7.1.30). Catalysed by glycerol kinase: glpK_1 (I41_01740), glpK_2 (I41_48300).
Links D-Glyceraldehyde and D-Glycerate. D-Glyceraldehyde + NAD+ + H2O <=> D-Glycerate + NADH + H+ (R01752, EC 1.2.1.3). Catalysed by aldehyde dehydrogenase (NAD+): puuC.
CDP-diacylglycerol <=> Phosphatidylserine. CDP-diacylglycerol + L-Serine <=> CMP + Phosphatidylserine (R01800, EC 2.7.8.8). Catalysed by CDP-diacylglycerol---serine O-phosphatidyltransferase: I41_42000.
Phosphatidylserine <=> Phosphatidylethanolamine. Phosphatidylserine <=> Phosphatidylethanolamine + CO2 (R02055, EC 4.1.1.65). Catalysed by phosphatidylserine decarboxylase: I41_41990.
Phosphatidate <=> CDP-diacylglycerol. CTP + Phosphatidate <=> Diphosphate + CDP-diacylglycerol (R01799, EC 2.7.7.41). Catalysed by phosphatidate cytidylyltransferase: cdsA_1 (I41_13040), cdsA_2 (I41_31320).
Phosphatidate <=> 1-Acyl-sn-glycerol 3-phosphate. Phosphatidate + CoA <=> 1-Acyl-sn-glycerol 3-phosphate + Acyl-CoA (R02241, EC 2.3.1.51). Catalysed by 1-acyl-sn-glycerol-3-phosphate acyltransferase: I41_50640.
Phosphatidylcholine <=> 1,2-Diacyl-sn-glycerol. Phosphatidylcholine + H2O <=> 1,2-Diacyl-sn-glycerol + Choline phosphate (R01312, EC 3.1.4.3). Catalysed by phospholipase C: plcN (I41_36080).
Phosphatidylethanolamine <=> 1,2-Diacyl-sn-glycerol. Phosphatidylethanolamine + H2O <=> 1,2-Diacyl-sn-glycerol + Ethanolamine phosphate (R02052, EC 3.1.4.3). Catalysed by phospholipase C: plcN.
Phosphatidylethanolamine <=> Phosphatidyl-N-methylethanolamine. S-Adenosyl-L-methionine + Phosphatidylethanolamine <=> S-Adenosyl-L-homocysteine + Phosphatidyl-N-methylethanolamine (R02056, EC 2.1.1.17). Catalysed by phosphatidylethanolamine/phosphatidyl-N-methylethanolamine N-methyltransferase: rsmA_1 (I41_13500).
Phosphatidyl-N-methylethanolamine <=> Phosphatidyl-N-dimethylethanolamine. S-Adenosyl-L-methionine + Phosphatidyl-N-methylethanolamine <=> S-Adenosyl-L-homocysteine + Phosphatidyl-N-dimethylethanolamine (R03424, EC 2.1.1.71). Catalysed by phosphatidylethanolamine/phosphatidyl-N-methylethanolamine N-methyltransferase: rsmA_1.
Phosphatidyl-N-dimethylethanolamine <=> Phosphatidylcholine. S-Adenosyl-L-methionine + Phosphatidyl-N-dimethylethanolamine <=> S-Adenosyl-L-homocysteine + Phosphatidylcholine (R01320, EC 2.1.1.71). Catalysed by phosphatidylethanolamine/phosphatidyl-N-methylethanolamine N-methyltransferase: rsmA_1.
ADP <=> ATP. ATP + NDP <=> ADP + Nucleoside triphosphate (R00331, EC 2.7.4.6). Catalysed by nucleoside-diphosphate kinase: ndk (I41_29850).
L-Glutamate 5-semialdehyde <=> L-Glutamyl 5-phosphate. L-Glutamate 5-semialdehyde + Orthophosphate + NADP+ <=> L-Glutamyl 5-phosphate + NADPH + H+ (R03313, EC 1.2.1.41). Catalysed by glutamate-5-semialdehyde dehydrogenase: proA (I41_13120).
N-Acetyl-L-glutamate 5-semialdehyde <=> N-Acetyl-L-glutamate 5-phosphate. N-Acetyl-L-glutamate 5-semialdehyde + Orthophosphate + NADP+ <=> N-Acetyl-L-glutamate 5-phosphate + NADPH + H+ (R03443, EC 1.2.1.38). Catalysed by N-acetyl-gamma-glutamyl-phosphate reductase: argC (I41_18960).
N-Methylputrescine <=> 1-Methylpyrrolinium. N-Methylputrescine + Oxygen + H+ <=> 1-Methylpyrrolinium + Hydrogen peroxide + Ammonia (R04027, EC 1.4.3.21). Catalysed by primary-amine oxidase: maoII.
S-Adenosylmethioninamine + Putrescine <=> Spermidine. S-Adenosylmethioninamine + Putrescine <=> 5'-Methylthioadenosine + Spermidine (R01920, EC 2.5.1.16). Catalysed by spermidine synthase: speE_2 (I41_11050).
sn-Glycerol 3-phosphate <=> Glycerone phosphate. sn-Glycerol 3-phosphate + FAD <=> Glycerone phosphate + FADH2 (R00848, EC 1.1.5.3). Catalysed by glycerol-3-phosphate dehydrogenase: glpD (I41_01770), glpA (I41_48290).
D-Ribulose 5-phosphate <=> D-Xylulose 5-phosphate (R01529, EC 5.1.3.1). Catalysed by ribulose-phosphate 3-epimerase: rpe_1 (I41_03860), rpe_2 (I41_21810).
2-Polyprenyl-6-methoxy-1,4-benzoquinone <=> 2-Polyprenyl-3-methyl-6-methoxy-1,4-benzoquinone. 2-Polyprenyl-6-methoxy-1,4-benzoquinone + S-Adenosyl-L-methionine <=> 2-Polyprenyl-3-methyl-6-methoxy-1,4-benzoquinone + S-Adenosyl-L-homocysteine (R08774). Catalysed by demethylmenaquinone methyltransferase / 2-methoxy-6-polyprenyl-1,4-benzoquinol methylase: ubiE_4.
D-Fructose 6-phosphate <=> D-Fructose 1,6-bisphosphate. ATP + D-Fructose 6-phosphate <=> ADP + D-Fructose 1,6-bisphosphate (R00756, EC 2.7.1.11). Catalysed by 6-phosphofructokinase 1: pfkA1_1 (I41_02370); ATP-dependent phosphofructokinase / diphosphate-dependent phosphofructokinase: pfkA1_2 (I41_14140), pfkA (I41_42060).
D-Fructose 1,6-bisphosphate <=> Glycerone phosphate + D-Glyceraldehyde 3-phosphate (R01068, EC 4.1.2.13). Catalysed by fructose-bisphosphate aldolase, class II: fda (I41_54300).
D-Glyceraldehyde 3-phosphate <=> Glycerone phosphate (R01015, EC 5.3.1.1). Catalysed by triosephosphate isomerase (TIM): I41_19030.
D-Glyceraldehyde 3-phosphate <=> 3-Phospho-D-glyceroyl phosphate. D-Glyceraldehyde 3-phosphate + Orthophosphate + NAD+ <=> 3-Phospho-D-glyceroyl phosphate + NADH + H+ (R01061, EC 1.2.1.12). Catalysed by glyceraldehyde 3-phosphate dehydrogenase (phosphorylating): gapA (I41_10650).
D-Glyceraldehyde 3-phosphate + D-Fructose 6-phosphate <=> D-Erythrose 4-phosphate + D-Xylulose 5-phosphate. D-Fructose 6-phosphate + D-Glyceraldehyde 3-phosphate <=> D-Erythrose 4-phosphate + D-Xylulose 5-phosphate (R01067, EC 2.2.1.1). Catalysed by transketolase: tkt (I41_30980).
D-Glyceraldehyde 3-phosphate + Sedoheptulose 7-phosphate <=> D-Xylulose 5-phosphate + D-Ribose 5-phosphate. Sedoheptulose 7-phosphate + D-Glyceraldehyde 3-phosphate <=> D-Ribose 5-phosphate + D-Xylulose 5-phosphate (R01641, EC 2.2.1.1). Catalysed by transketolase: tkt.
D-Ribose 5-phosphate <=> 5-Phospho-alpha-D-ribose 1-diphosphate. ATP + D-Ribose 5-phosphate <=> AMP + 5-Phospho-alpha-D-ribose 1-diphosphate (R01049, EC 2.7.6.1). Catalysed by ribose-phosphate pyrophosphokinase: prs (I41_13370).
D-Ribose 5-phosphate <=> D-Ribulose 5-phosphate (R01056, EC 5.3.1.6). Catalysed by ribose 5-phosphate isomerase B: rpiB_1 (I41_14900), rpiB_2 (I41_16000).
D-Glyceraldehyde 3-phosphate + Sedoheptulose 7-phosphate <=> D-Erythrose 4-phosphate + D-Fructose 6-phosphate. Sedoheptulose 7-phosphate + D-Glyceraldehyde 3-phosphate <=> D-Erythrose 4-phosphate + D-Fructose 6-phosphate (R08575, EC 2.2.1.2). Catalysed by transaldolase: tal (I41_10870).
D-Fructose 6-phosphate <=> D-Fructose 1,6-bisphosphate. Diphosphate + D-Fructose 6-phosphate <=> Orthophosphate + D-Fructose 1,6-bisphosphate (R00764, EC 2.7.1.90). Catalysed by ATP-dependent phosphofructokinase / diphosphate-dependent phosphofructokinase: pfkA1_2, pfkA.
2-Oxoadipate <=> Glutaryl-CoA. 2-Oxoadipate + CoA + NAD+ <=> Glutaryl-CoA + CO2 + NADH + H+ (R01933, EC 1.2.1.-). Catalysed by dihydrolipoyl dehydrogenase: lpdA; 2-oxoglutarate dehydrogenase E2 component (dihydrolipoamide succinyltransferase): sucB.
Sirohydrochlorin <=> Nickel-sirohydrochlorin. Sirohydrochlorin + Nickel(2+) <=> Nickel-sirohydrochlorin + 2 H+ (R11626, EC 4.99.1.11). Catalysed by sirohydrochlorin cobalto/nickelchelatase: cbiX (I41_29610).
Indole <=> L-Tryptophan. L-Serine + Indole <=> L-Tryptophan + H2O (R00674, EC 4.2.1.20). Catalysed by tryptophan synthase alpha chain: trpA; tryptophan synthase beta chain: trpB.
Shikimate <=> 3-Dehydroshikimate. Shikimate + PQQ <=> 3-Dehydroshikimate + PQQH2 (R02415, EC 1.1.5.8). Catalysed by quinate dehydrogenase (quinone): quiA (I41_37900).
L-Arginine <=> Agmatine. L-Arginine <=> Agmatine + CO2 (R00566, EC 4.1.1.19). Catalysed by arginine decarboxylase: speA (I41_50200).
Isocitrate <=> Oxalosuccinate. Isocitrate + NADP+ <=> Oxalosuccinate + NADPH + H+ (R01899, EC 1.1.1.42). Catalysed by isocitrate dehydrogenase: icd (I41_17780).
Oxalosuccinate <=> 2-Oxoglutarate. Oxalosuccinate <=> 2-Oxoglutarate + CO2 (R00268, EC 1.1.1.42). Catalysed by isocitrate dehydrogenase: icd.
(S)-Malate <=> Fumarate. (S)-Malate <=> Fumarate + H2O (R01082, EC 4.2.1.2). Catalysed by fumarate hydratase, class II: fumC_1 (I41_03660), fumC_2 (I41_34540).
D-Glucose 1-phosphate <=> alpha-D-Glucose 6-phosphate (R00959, EC 5.4.2.2). Catalysed by phosphoglucomutase: pgcA (I41_17470).
alpha-D-Glucose 6-phosphate <=> beta-D-Glucose 6-phosphate (R02739, EC 5.3.1.9). Catalysed by glucose-6-phosphate isomerase: pgi (I41_50740).
beta-D-Glucose 6-phosphate <=> D-Glucono-1,5-lactone 6-phosphate. beta-D-Glucose 6-phosphate + NADP+ <=> D-Glucono-1,5-lactone 6-phosphate + NADPH + H+ (R02736, EC 1.1.1.363, 1.1.1.49). Catalysed by glucose-6-phosphate 1-dehydrogenase: zwf_1 (I41_33110), zwf_2 (I41_41980).
D-Glucono-1,5-lactone 6-phosphate <=> 6-Phospho-D-gluconate. D-Glucono-1,5-lactone 6-phosphate + H2O <=> 6-Phospho-D-gluconate (R02035, EC 3.1.1.31). Catalysed by 6-phosphogluconolactonase: pgl_1 (I41_22960), pgl_2 (I41_33800).
6-Phospho-D-gluconate <=> D-Ribulose 5-phosphate. 6-Phospho-D-gluconate + NADP+ <=> D-Ribulose 5-phosphate + CO2 + NADPH + H+ (R01528, EC 1.1.1.44). Catalysed by 6-phosphogluconate dehydrogenase: gndA_1 (I41_33100), gndA_2 (I41_41970).
6-Phospho-D-gluconate <=> D-Ribulose 5-phosphate. 6-Phospho-D-gluconate + NAD+ <=> D-Ribulose 5-phosphate + CO2 + NADH + H+ (R10221, EC 1.1.1.343). Catalysed by 6-phosphogluconate dehydrogenase: gndA_1, gndA_2.
beta-D-Glucose 6-phosphate <=> D-Glucono-1,5-lactone 6-phosphate. beta-D-Glucose 6-phosphate + NAD+ <=> D-Glucono-1,5-lactone 6-phosphate + NADH + H+ (R10907, EC 1.1.1.363). Catalysed by glucose-6-phosphate 1-dehydrogenase: zwf_1, zwf_2.
alpha-D-Glucose 6-phosphate <=> beta-D-Fructose 6-phosphate (R02740, EC 5.3.1.9). Catalysed by glucose-6-phosphate isomerase: pgi.
alpha-D-Glucose 6-phosphate <=> D-Fructose 6-phosphate (R13199, EC 5.3.1.9). Catalysed by glucose-6-phosphate isomerase: pgi.
D-Glucose 1-phosphate <=> D-Glucose 6-phosphate (R08639, EC 5.4.2.2). Catalysed by phosphoglucomutase: pgcA.
D-Glucose 6-phosphate <=> D-Glucose. ATP + D-Glucose <=> ADP + D-Glucose 6-phosphate (R00299, EC 2.7.1.2). Catalysed by glucokinase: glcK (I41_06670), nagK (I41_19290).
D-Glucono-1,5-lactone <=> D-Gluconic acid. D-Glucono-1,5-lactone + H2O <=> D-Gluconic acid (R01519, EC 3.1.1.17). Catalysed by gluconolactonase: gnl (I41_47920).
D-Glucose 6-phosphate <=> D-Fructose 6-phosphate (R00771, EC 5.3.1.9). Catalysed by glucose-6-phosphate isomerase: pgi.
D-Glucose 6-phosphate <=> 1D-myo-Inositol 3-phosphate (R07324, EC 5.5.1.4). Catalysed by myo-inositol-1-phosphate synthase: ino1 (I41_52410).
1D-myo-Inositol 3-phosphate <=> myo-Inositol. 1D-myo-Inositol 3-phosphate + H2O <=> myo-Inositol + Orthophosphate (R01187, EC 3.1.3.25). Catalysed by myo-inositol-1(or 4)-monophosphatase: suhB_1 (I41_09770).
myo-Inositol <=> 2,4,6/3,5-Pentahydroxycyclohexanone. myo-Inositol + NAD+ <=> 2,4,6/3,5-Pentahydroxycyclohexanone + NADH + H+ (R01183, EC 1.1.1.18). Catalysed by myo-inositol 2-dehydrogenase / D-chiro-inositol 1-dehydrogenase: idhA_1 (I41_25750).
Starch <=> D-Glucose 1-phosphate. Starch + Orthophosphate <=> Amylose + D-Glucose 1-phosphate (R02111, EC 2.4.1.1). Catalysed by glycogen phosphorylase: malP (I41_46410); 4-alpha-glucanotransferase: amyA (I41_52370).
Starch <=> Maltose + Dextrin. Starch <=> Dextrin + Maltose (R02112, EC 3.2.1.133). Catalysed by cyclomaltodextrinase / maltogenic alpha-amylase / neopullulanase: tvaII (I41_30760).
Maltodextrin <=> Maltose. Maltodextrin + H2O <=> Maltose (R11262, EC 3.2.1.133). Catalysed by cyclomaltodextrinase / maltogenic alpha-amylase / neopullulanase: tvaII.
O-Succinyl-L-homoserine <=> Succinate + L-Cystathionine. O-Succinyl-L-homoserine + L-Cysteine <=> L-Cystathionine + Succinate (R03260, EC 2.5.1.48). Catalysed by cystathionine gamma-synthase: mdeA (I41_20470).
Succinate <=> Succinyl-CoA. ATP + Succinate + CoA <=> ADP + Orthophosphate + Succinyl-CoA (R00405, EC 6.2.1.5). Catalysed by succinyl-CoA synthetase alpha subunit: sucD (I41_22700); succinyl-CoA synthetase beta subunit: sucC (I41_22690).
Succinate <=> Fumarate. Quinone + Succinate <=> Hydroquinone + Fumarate (R02164, EC 1.3.5.1). Catalysed by succinate dehydrogenase flavoprotein subunit: frdA (I41_03340); succinate dehydrogenase iron-sulfur subunit: frdB (I41_03310); succinate dehydrogenase cytochrome b subunit: sdhC (I41_03350).
L-Threonine <=> Glycine. L-Threonine <=> Glycine + Acetaldehyde (R00751, EC 4.1.2.48). Catalysed by threonine aldolase: ltaE (I41_14880), ltaA (I41_35080).
beta-Citronellol <=> (R)-(+)-Citronellal. beta-Citronellol + NAD+ <=> (R)-(+)-Citronellal + NADH + H+ (R10125, EC 1.1.1.-). Catalysed by citronellol/citronellal dehydrogenase: ycdF_1 (I41_28250).
Fe-coproporphyrin III <=> Coproporphyrin III. Fe-coproporphyrin III + 2 H+ <=> Coproporphyrin III + Fe2+ (R11329, EC 4.99.1.9). Catalysed by protoporphyrin/coproporphyrin ferrochelatase: hemH.
Aminofructose 6-phosphate <=> Iminoerythrose 4-phosphate. Aminofructose 6-phosphate + D-Ribose 5-phosphate <=> Iminoerythrose 4-phosphate + Sedoheptulose 7-phosphate (R06590, EC 2.2.1.1). Catalysed by transketolase: tkt.
Cadaverine <=> 5-Aminopentanal. Cadaverine + H2O + Oxygen <=> 5-Aminopentanal + Ammonia + Hydrogen peroxide (R06740, EC 1.4.3.21). Catalysed by primary-amine oxidase: maoII.
AMP <=> ADP. ATP + AMP <=> 2 ADP (R00127, EC 2.7.4.3). Catalysed by adenylate kinase: adk (I41_54400).
IMP <=> 1-(5'-Phosphoribosyl)-5-formamido-4-imidazolecarboxamide. IMP + H2O <=> 1-(5'-Phosphoribosyl)-5-formamido-4-imidazolecarboxamide (R01127, EC 3.5.4.10). Catalysed by phosphoribosylaminoimidazolecarboxamide formyltransferase / IMP cyclohydrolase: purH (I41_03390).
IMP <=> Xanthosine 5'-phosphate. IMP + NAD+ + H2O <=> Xanthosine 5'-phosphate + NADH + H+ (R01130, EC 1.1.1.205). Catalysed by IMP dehydrogenase: guaB (I41_44910).
Xanthosine 5'-phosphate <=> Xanthine. Xanthosine 5'-phosphate + Diphosphate <=> Xanthine + 5-Phospho-alpha-D-ribose 1-diphosphate (R02142, EC 2.4.2.8). Catalysed by hypoxanthine phosphoribosyltransferase: hpt (I41_18150).
Xanthosine 5'-phosphate <=> Xanthosine. Xanthosine 5'-phosphate + H2O <=> Xanthosine + Orthophosphate (R02719, EC 3.1.3.5). Catalysed by 5'-nucleotidase: nagD_2 (I41_04240); 5'/3'-nucleotidase: surE (I41_42730).
Xanthosine <=> Xanthine. Xanthosine + Orthophosphate <=> Xanthine + alpha-D-Ribose 1-phosphate (R02297, EC 2.4.2.1). Catalysed by purine-nucleoside phosphorylase: punA_1 (I41_18200), punA_2 (I41_18210).
L-Asparagine <=> L-Aspartate. L-Asparagine + H2O <=> L-Aspartate + Ammonia (R00485, EC 3.5.1.1). Catalysed by L-asparaginase / beta-aspartyl-peptidase: iaaA (I41_21550).
Sulfate <=> Adenylyl sulfate. ATP + Sulfate <=> Diphosphate + Adenylyl sulfate (R00529, EC 2.7.7.4). Catalysed by bifunctional enzyme CysN/CysC: cysNC (I41_02700); sulfate adenylyltransferase subunit 2: cysD (I41_02710); sulfate adenylyltransferase: sat (I41_15280).
L-Asparagine <=> L-Aspartate. ATP + L-Aspartate + L-Glutamine + H2O <=> AMP + Diphosphate + L-Asparagine + L-Glutamate (R00578, EC 6.3.5.4). Catalysed by asparagine synthase (glutamine-hydrolysing): asnB (I41_25360).
N-Acetylornithine <=> L-Ornithine. N-Acetylornithine + H2O <=> Acetate + L-Ornithine (R00669, EC 3.5.1.16). Catalysed by acetylornithine deacetylase: argE (I41_45570).
Ethanol <=> Acetaldehyde. Ethanol + NADP+ <=> Acetaldehyde + NADPH + H+ (R00746, EC 1.1.1.2). Catalysed by alcohol/geraniol dehydrogenase (NADP+): ahr (I41_07220).
Ethanol <=> Acetaldehyde. Ethanol + NAD+ <=> Acetaldehyde + NADH + H+ (R00754, EC 1.1.1.1). Catalysed by alcohol dehydrogenase: adhT_1 (I41_15590).
5-Phosphoribosylamine <=> 5-Phospho-alpha-D-ribose 1-diphosphate. 5-Phosphoribosylamine + Diphosphate + L-Glutamate <=> L-Glutamine + 5-Phospho-alpha-D-ribose 1-diphosphate + H2O (R01072, EC 2.4.2.14). Catalysed by amidophosphoribosyltransferase: purF (I41_42970).
L-Leucine <=> 4-Methyl-2-oxopentanoate. L-Leucine + 2-Oxoglutarate <=> 4-Methyl-2-oxopentanoate + L-Glutamate (R01090, EC 2.6.1.42). Catalysed by branched-chain amino acid aminotransferase: ilvE_1, ilvE_2, ilvE_3.
Butanoyl-CoA <=> Crotonoyl-CoA. Butanoyl-CoA + FAD <=> FADH2 + Crotonoyl-CoA (R01175, EC 1.3.8.1, 1.3.8.7). Catalysed by butyryl-CoA dehydrogenase: mmgC_2 (I41_20780); acyl-CoA dehydrogenase: bbsG (I41_48660).
alpha-D-Glucose <=> beta-D-Glucose (R01602, EC 5.1.3.3). Catalysed by aldose 1-epimerase: mro_1 (I41_18400), mro_2 (I41_19480).
beta-D-Glucose <=> beta-D-Glucose 6-phosphate. ATP + beta-D-Glucose <=> ADP + beta-D-Glucose 6-phosphate (R01600, EC 2.7.1.2). Catalysed by glucokinase: glcK, nagK.
Apo-[acyl-carrier protein] <=> Acyl-carrier protein. CoA + Apo-[acyl-carrier protein] <=> Adenosine 3',5'-bisphosphate + Acyl-carrier protein (R01625, EC 2.7.8.7). Catalysed by holo-[acyl-carrier protein] synthase: acpS (I41_20270).
alpha-D-Glucose <=> alpha-D-Glucose 6-phosphate. ATP + alpha-D-Glucose <=> ADP + alpha-D-Glucose 6-phosphate (R01786, EC 2.7.1.2). Catalysed by glucokinase: glcK, nagK.
(S)-3-Hydroxybutanoyl-CoA <=> Acetoacetyl-CoA. (S)-3-Hydroxybutanoyl-CoA + NAD+ <=> Acetoacetyl-CoA + NADH + H+ (R01975, EC 1.1.1.35). Catalysed by 3-hydroxyacyl-CoA dehydrogenase / enoyl-CoA hydratase / 3-hydroxybutyryl-CoA epimerase / enoyl-CoA isomerase: fadB (I41_00300).
N-Acetylornithine <=> N-Acetyl-L-glutamate 5-semialdehyde. N-Acetylornithine + 2-Oxoglutarate <=> N-Acetyl-L-glutamate 5-semialdehyde + L-Glutamate (R02283, EC 2.6.1.11). Catalysed by acetylornithine/N-succinyldiaminopimelate aminotransferase: argD_1 (I41_13410).
Prunasin <=> Mandelonitrile. Prunasin + H2O <=> Mandelonitrile + D-Glucose (R02558, EC 3.2.1.21). Catalysed by beta-glucosidase: bglX.
Prunasin <=> Amygdalin. Prunasin + D-Glucose <=> Amygdalin + H2O (R02985, EC 3.2.1.21). Catalysed by beta-glucosidase: bglX.
(S)-3-Hydroxybutanoyl-CoA <=> Crotonoyl-CoA. (S)-3-Hydroxybutanoyl-CoA <=> Crotonoyl-CoA + H2O (R03026, EC 4.2.1.17). Catalysed by 3-hydroxyacyl-CoA dehydrogenase / enoyl-CoA hydratase / 3-hydroxybutyryl-CoA epimerase / enoyl-CoA isomerase: fadB.
(S)-2-Methylbutanoyl-CoA <=> 2-Methylbut-2-enoyl-CoA. (S)-2-Methylbutanoyl-CoA + Acceptor <=> 2-Methylbut-2-enoyl-CoA + Reduced acceptor (R03172, EC 1.3.8.1, 1.3.8.7). Catalysed by butyryl-CoA dehydrogenase: mmgC_2; acyl-CoA dehydrogenase: bbsG.
5-Phosphoribosylamine <=> 5'-Phosphoribosylglycinamide. ATP + 5-Phosphoribosylamine + Glycine <=> ADP + Orthophosphate + 5'-Phosphoribosylglycinamide (R04144, EC 6.3.4.13). Catalysed by phosphoribosylamine---glycine ligase: purD (I41_42380).
5'-Phosphoribosylglycinamide <=> 5'-Phosphoribosyl-N-formylglycinamide. 10-Formyltetrahydrofolate + 5'-Phosphoribosylglycinamide <=> Tetrahydrofolate + 5'-Phosphoribosyl-N-formylglycinamide (R04325, EC 2.1.2.2). Catalysed by phosphoribosylglycinamide formyltransferase 1: purN (I41_21850).
5'-Phosphoribosyl-N-formylglycinamide <=> 2-(Formamido)-N1-(5'-phosphoribosyl)acetamidine. ATP + 5'-Phosphoribosyl-N-formylglycinamide + L-Glutamine + H2O <=> ADP + Orthophosphate + 2-(Formamido)-N1-(5'-phosphoribosyl)acetamidine + L-Glutamate (R04463, EC 6.3.5.3). Catalysed by phosphoribosylformylglycinamidine synthase subunit PurQ / glutaminase: purQ; phosphoribosylformylglycinamidine synthase subunit PurSL: purL (I41_09650).
2-(Formamido)-N1-(5'-phosphoribosyl)acetamidine <=> Aminoimidazole ribotide. ATP + 2-(Formamido)-N1-(5'-phosphoribosyl)acetamidine <=> ADP + Orthophosphate + Aminoimidazole ribotide (R04208, EC 6.3.3.1). Catalysed by phosphoribosylformylglycinamidine cyclo-ligase: purM (I41_21700).
Aminoimidazole ribotide <=> 5-Carboxyamino-1-(5-phospho-D-ribosyl)imidazole. ATP + Aminoimidazole ribotide + HCO3- <=> ADP + Orthophosphate + 5-Carboxyamino-1-(5-phospho-D-ribosyl)imidazole (R07404, EC 6.3.4.18). Catalysed by 5-(carboxyamino)imidazole ribonucleotide synthase: purK (I41_03440).
5-Carboxyamino-1-(5-phospho-D-ribosyl)imidazole <=> 1-(5-Phospho-D-ribosyl)-5-amino-4-imidazolecarboxylate (R07405, EC 5.4.99.18). Catalysed by 5-(carboxyamino)imidazole ribonucleotide mutase: purE_1 (I41_03450).
1-(5-Phospho-D-ribosyl)-5-amino-4-imidazolecarboxylate <=> 1-(5'-Phosphoribosyl)-5-amino-4-(N-succinocarboxamide)-imidazole. ATP + 1-(5-Phospho-D-ribosyl)-5-amino-4-imidazolecarboxylate + L-Aspartate <=> ADP + Orthophosphate + 1-(5'-Phosphoribosyl)-5-amino-4-(N-succinocarboxamide)-imidazole (R04591, EC 6.3.2.6). Catalysed by phosphoribosylaminoimidazole-succinocarboxamide synthase: purC (I41_44820).
1-(5'-Phosphoribosyl)-5-amino-4-(N-succinocarboxamide)-imidazole <=> 1-(5'-Phosphoribosyl)-5-amino-4-imidazolecarboxamide. 1-(5'-Phosphoribosyl)-5-amino-4-(N-succinocarboxamide)-imidazole <=> Fumarate + 1-(5'-Phosphoribosyl)-5-amino-4-imidazolecarboxamide (R04559, EC 4.3.2.2). Catalysed by adenylosuccinate lyase: purB (I41_43610).
1-(5'-Phosphoribosyl)-5-amino-4-imidazolecarboxamide <=> 1-(5'-Phosphoribosyl)-5-formamido-4-imidazolecarboxamide. 10-Formyltetrahydrofolate + 1-(5'-Phosphoribosyl)-5-amino-4-imidazolecarboxamide <=> Tetrahydrofolate + 1-(5'-Phosphoribosyl)-5-formamido-4-imidazolecarboxamide (R04560, EC 2.1.2.3). Catalysed by phosphoribosylaminoimidazolecarboxamide formyltransferase / IMP cyclohydrolase: purH.
(2S,3S)-3-Hydroxy-2-methylbutanoyl-CoA <=> 2-Methylacetoacetyl-CoA. (2S,3S)-3-Hydroxy-2-methylbutanoyl-CoA + NAD+ <=> 2-Methylacetoacetyl-CoA + NADH + H+ (R04203, EC 1.1.1.35). Catalysed by 3-hydroxyacyl-CoA dehydrogenase / enoyl-CoA hydratase / 3-hydroxybutyryl-CoA epimerase / enoyl-CoA isomerase: fadB.
(2S,3S)-3-Hydroxy-2-methylbutanoyl-CoA <=> 2-Methylbut-2-enoyl-CoA. (2S,3S)-3-Hydroxy-2-methylbutanoyl-CoA <=> 2-Methylbut-2-enoyl-CoA + H2O (R04204, EC 4.2.1.17). Catalysed by 3-hydroxyacyl-CoA dehydrogenase / enoyl-CoA hydratase / 3-hydroxybutyryl-CoA epimerase / enoyl-CoA isomerase: fadB.
2-Octaprenyl-6-methoxy-1,4-benzoquinone <=> 2-Octaprenyl-3-methyl-6-methoxy-1,4-benzoquinone. 2-Octaprenyl-6-methoxy-1,4-benzoquinone + S-Adenosyl-L-methionine <=> 2-Octaprenyl-3-methyl-6-methoxy-1,4-benzoquinone + S-Adenosyl-L-homocysteine (R04990). Catalysed by demethylmenaquinone methyltransferase / 2-methoxy-6-polyprenyl-1,4-benzoquinol methylase: ubiE_4.
D-Fructose <=> D-Fructose 6-phosphate. ATP + D-Fructose <=> ADP + D-Fructose 6-phosphate (R00760, EC 2.7.1.4). Catalysed by fructokinase: rbsK (I41_22250).
Sucrose <=> D-Fructose. Sucrose + H2O <=> D-Fructose + D-Glucose (R00801, EC 3.2.1.20). Catalysed by alpha-glucosidase: I41_09390, I41_25740.
Enzyme N6-(dihydrolipoyl)lysine + NAD+ <=> Enzyme N6-(lipoyl)lysine + NADH + H+ (R07618, EC 1.8.1.4). Catalysed by dihydrolipoyl dehydrogenase: lpdA.

Other genes on the map:
ppdK_1 (I41_12810): Pyruvate, phosphate dikinase [K01006; EC 2.7.9.1]
ppdK_2 (I41_49120): Pyruvate, phosphate dikinase [K01006; EC 2.7.9.1]
I41_20950: hypothetical protein [K28013; EC 4.3.1.12]

Modules complete in this genome:
Lysine biosynthesis, DAP aminotransferase pathway, aspartate => lysine (M00527)
Valine/isoleucine biosynthesis, pyruvate => valine / 2-oxobutanoate => isoleucine (M00019)
Cysteine biosynthesis, serine => cysteine (M00021)
Shikimate pathway, phosphoenolpyruvate + erythrose-4P => chorismate (M00022)
Histidine biosynthesis, PRPP => histidine (M00026)
Trehalose biosynthesis, D-glucose-1P => trehalose (M00565)
Leucine biosynthesis, 2-oxoisovalerate => 2-oxoisocaproate (M00432)
Ornithine-ammonia cycle (M00978)
